Valine, leucine and isoleucine degradation in an organism or community that the file does not name
Subsystem of enhyadrae_protein (tomstoten/bionetwork_project), a genome-scale metabolic model of an organism or community that the file does not name. It holds 4 reactions and 1 gene.
The model file names no subsystems; reactions are grouped by the subsystem or pathway that their identifiers have in BiGG, VMH, KEGG or MetaCyc, so a group may be only a fragment of its pathway.
The model names genes by KEGG entries, such as dex:HWD60_13890. These are probably homologs, not this organism's own genes.

1. (S)-3-Hydroxyisobutyryl-CoA hydro-lyase, EC 4.2.1.17
   Methacrylyl-CoA + H2O <=> (S)-3-Hydroxyisobutyryl-CoA  (cytosol)
   Genes: dex:HWD60_13890

2. Enoyl-Coa Hydratase, 3-Hydroxyisovaleryl-Coa Forming, EC 4.2.1.17
   Dimethylacryloyl-CoA + H2O <=> 3-Hydroxyisovaleryl-CoA  (cytosol)
   Genes: dex:HWD60_13890

3. Unsaturated Acyl-Coa Hydratase, EC 4.2.1.17
   2-methyl-3-hydroxy-butyryl-CoA <=> Tiglyl-CoA + H2O  (cytosol)
   Genes: dex:HWD60_13890

4. L-Isoleucine:2-oxoglutarate aminotransferase, EC 2.6.1.42
   2-Oxoglutarate + L-Isoleucine <=> 3MOP + L-Glutamate  (cytosol)